Murein Recycling in an organism or community that the file does not name
Subsystem of SRR9206025.asm1 (Gibbons-Lab/2021_microbiome_course_data), a genome-scale metabolic model of an organism or community that the file does not name. It holds 33 reactions and 17 genes.
The model file names no subsystems; reactions are grouped by the subsystem or pathway that their identifiers have in BiGG, VMH, KEGG or MetaCyc, so a group may be only a fragment of its pathway.

- D-Alanyl-D-alanine + H2O => 2 D-Alanine in the cytosol. D-alanine-D-alanine dipeptidase (EC 3.4.13.22), encoded by k141_85_80. Rhea 20661, 20662; KEGG R07651; MetaNetX MNXR95675.
- L-alanine-L-glutamate + H2O => L-Alanine + L-Glutamate in the cytosol. L-alanyl-gamma-L-glutamate peptidase (EC 3.4.13.18), encoded by k141_116_72 or k141_23_27. Rhea 29335, 29336; MetaNetX MNXR101011.
- H2O + Two disacharide linked murein units, tripeptide crosslinked tetrapeptide (A2pm->D-ala) (middle of chain) => Two linked disacharide tetrapeptide and tripeptide murein units (uncrosslinked, middle of chain) in the periplasm. Murein D,D-endopeptidase (murein3px4p) (periplasm), encoded by k141_116_55 or k141_125_16 or k141_47_84. MetaNetX MNXR101435.
- Two linked disacharide tetrapeptide and tripeptide murein units (uncrosslinked, middle of chain) => N-Acetyl-D-glucosamine(anhydrous)N-Acetylmuramyl-tripeptide + N-Acetyl-D-glucosamine(anhydrous)N-Acetylmuramyl-tetrapeptide in the periplasm. Murein lytic transglycosylase (murein4p3p) (periplasm), encoded by k141_116_58 or k141_127_73 or k141_97_114. MetaNetX MNXR143246.
- N-Acetyl-D-glucosamine(anhydrous)N-Acetylmuramyl-tripeptide [periplasm] + H+ [periplasm] => N-Acetyl-D-glucosamine(anhydrous)N-Acetylmuramyl-tripeptide [cytosol] + H+ [cytosol]. GlcNAc-anhMurNAc tripeptide transport in via proton symport (periplasm), encoded by k141_85_149. MetaNetX MNXR95545.
- N-Acetyl-D-glucosamine(anhydrous)N-Acetylmuramyl-tripeptide + H2O => L-alanine-D-glutamate-meso-2,6-diaminoheptanedioate + N-Acetyl-D-glucosamine(anhydrous)N-Acetylmuramic acid in the cytosol. N-Acetyl-D-glucosamine(anhydrous)N-Acetylmuramyl-tripeptide amidase, encoded by k141_40_190. MetaNetX MNXR95543.
- L-alanine-D-glutamate-meso-2,6-diaminoheptanedioate + ATP + UDP-N-acetylmuramate => ADP + H+ + Phosphate + UDP-N-acetylmuramoyl-L-alanyl-D-gamma-glutamyl-meso-2,6-diaminopimelate in the cytosol. UDP-N-acetylmuramate:L-alanyl-gamma-D-glutamyl-meso-diaminopimelate ligase, encoded by k141_83_139. MetaNetX MNXR143440.
- N-Acetyl-D-glucosamine(anhydrous)N-Acetylmuramic acid + H2O => N-Acetyl-D-glucosamine + 1,6-anhydrous-N-Acetylmuramate in the cytosol. N-Acetyl-D-glucosamine(anhydrous)N-Acetylmuramyl beta -1,4-N-acetylglucosaminidase, encoded by k141_85_198. MetaNetX MNXR95550.
- N-Acetyl-D-glucosamine + ATP => N-Acetyl-D-glucosamine 6-phosphate + ADP + H+ in the cytosol. N-acetylglucosamine kinase (EC 2.7.1.59), no gene assigned. Rhea 17417, 17418; KEGG R01201; MetaNetX MNXR95249.
- 1,6-anhydrous-N-Acetylmuramate + ATP + H2O => N-acetylmuramate 6-phosphate + ADP + H+ in the cytosol. 1,6-anhydrous-N-Acetylmuramate kinase, no gene assigned. MetaNetX MNXR95840.
- N-Acetyl-D-glucosamine(anhydrous)N-Acetylmuramyl-tripeptide + H2O => N-Acetyl-D-glucosamine + 1,6-anhydrous-N-Acetylmuramyl-tripeptide in the cytosol. N-Acetyl-D-glucosamine(anhydrous)N-Acetylmuramyl-tripeptide beta -1,4-N-acetylglucosaminidase, encoded by k141_85_198. MetaNetX MNXR95544.
- 1,6-anhydrous-N-Acetylmuramyl-tripeptide + H2O => L-alanine-D-glutamate-meso-2,6-diaminoheptanedioate + 1,6-anhydrous-N-Acetylmuramate in the cytosol. Anhydrous-N-Acetylmuramyl-tripeptide amidase, encoded by k141_40_190. MetaNetX MNXR95792.
- N-Acetyl-D-glucosamine(anhydrous)N-Acetylmuramyl-tetrapeptide + H2O => L-alanine-D-glutamate-meso-2,6-diaminoheptanedioate-D-alanine + N-Acetyl-D-glucosamine(anhydrous)N-Acetylmuramic acid in the periplasm. N-Acetyl-D-glucosamine(anhydrous)N-Acetylmuramyl-tetrapeptide amidase (periplasm), encoded by k141_40_190. MetaNetX MNXR95546.
- L-alanine-D-glutamate-meso-2,6-diaminoheptanedioate-D-alanine + H2O => L-alanine-D-glutamate-meso-2,6-diaminoheptanedioate + D-Alanine in the periplasm. Tetrapeptide L,D-carboxypeptidase (periplasm), encoded by k141_125_16. MetaNetX MNXR95049.
- N-Acetyl-D-glucosamine(anhydrous)N-Acetylmuramic acid [periplasm] + H+ [periplasm] => N-Acetyl-D-glucosamine(anhydrous)N-Acetylmuramic acid [cytosol] + H+ [cytosol]. GlcNAc-anhMurNAc transport in via proton symport (periplasm), encoded by k141_85_149. MetaNetX MNXR95555.
- N-Acetyl-D-glucosamine(anhydrous)N-Acetylmuramyl-tetrapeptide + H2O => D-Alanine + N-Acetyl-D-glucosamine(anhydrous)N-Acetylmuramyl-tripeptide in the periplasm. N-Acetyl-D-glucosamine(anhydrous)N-Acetylmuramyl-tetrapeptide L,D-carboxypeptidase (periplasmic), encoded by k141_125_16. MetaNetX MNXR95547.
- N-Acetyl-D-glucosamine(anhydrous)N-Acetylmuramyl-tetrapeptide [periplasm] + H+ [periplasm] => N-Acetyl-D-glucosamine(anhydrous)N-Acetylmuramyl-tetrapeptide [cytosol] + H+ [cytosol]. GlcNAc-anhMurNAc tetrapeptide transport in via proton symport (periplasm), encoded by k141_85_149. MetaNetX MNXR95549.
- N-Acetyl-D-glucosamine(anhydrous)N-Acetylmuramyl-tetrapeptide + H2O => L-alanine-D-glutamate-meso-2,6-diaminoheptanedioate-D-alanine + N-Acetyl-D-glucosamine(anhydrous)N-Acetylmuramic acid in the cytosol. N-Acetyl-D-glucosamine(anhydrous)N-Acetylmuramyl-tetrapeptide amidase, encoded by k141_40_190. MetaNetX MNXR95546.
- L-alanine-D-glutamate-meso-2,6-diaminoheptanedioate-D-alanine + H2O => L-alanine-D-glutamate-meso-2,6-diaminoheptanedioate + D-Alanine in the cytosol. Tetrapeptide L,D-carboxypeptidase, encoded by k141_61_122. MetaNetX MNXR95049.
- L-alanine-D-glutamate-meso-2,6-diaminoheptanedioate-D-alanine + ATP + UDP-N-acetylmuramate => ADP + H+ + Phosphate + UDP-N-acetylmuramoyl-L-alanyl-D-gamma-glutamyl-meso-2,6-diaminopimelate-D-alanine in the cytosol. UDP-N-acetylmuramate:L-alanyl-gamma-D-glutamyl-meso-diaminopimelate-D-alanine ligase, encoded by k141_83_139. MetaNetX MNXR143441.
- H2O + UDP-N-acetylmuramoyl-L-alanyl-D-gamma-glutamyl-meso-2,6-diaminopimelate-D-alanine => D-Alanine + UDP-N-acetylmuramoyl-L-alanyl-D-gamma-glutamyl-meso-2,6-diaminopimelate in the cytosol. UDP-N-acetylmuramoyl-L-alanyl-D-gamma-glutamyl-meso-2,6-diaminopimelate-D-alanine L,D-carboxypeptidase, encoded by k141_61_122. MetaNetX MNXR105116.
- N-Acetyl-D-glucosamine(anhydrous)N-Acetylmuramyl-tetrapeptide + H2O => D-Alanine + N-Acetyl-D-glucosamine(anhydrous)N-Acetylmuramyl-tripeptide in the cytosol. N-Acetyl-D-glucosamine(anhydrous)N-Acetylmuramyl-tetrapeptide L,D-carboxypeptidase, encoded by k141_61_122. MetaNetX MNXR95547.
- N-Acetyl-D-glucosamine(anhydrous)N-Acetylmuramyl-tetrapeptide + H2O => N-Acetyl-D-glucosamine + 1,6-anhydrous-N-Acetylmuramyl-tetrapeptide in the cytosol. N-Acetyl-D-glucosamine(anhydrous)N-Acetylmuramyl-tetrapeptide beta -1,4-N-acetylglucosaminidase, encoded by k141_85_198. MetaNetX MNXR95548.
- 1,6-anhydrous-N-Acetylmuramyl-tetrapeptide + H2O => L-alanine-D-glutamate-meso-2,6-diaminoheptanedioate-D-alanine + 1,6-anhydrous-N-Acetylmuramate in the cytosol. Anhydrous-N-Acetylmuramyl-tetrapeptide amidase, encoded by k141_40_190. MetaNetX MNXR95793.
- 1,6-anhydrous-N-Acetylmuramyl-tetrapeptide + H2O => D-Alanine + 1,6-anhydrous-N-Acetylmuramyl-tripeptide in the cytosol. Anhydrous-N-Acetylmuramyl-tetrapeptide L,D-carboxypeptidase, encoded by k141_61_122. MetaNetX MNXR95794.
- H2O + Two disacharide linked murein units, pentapeptide crosslinked tetrapeptide (A2pm->D-ala) (middle of chain) => Two linked disacharide pentapeptide and tetrapeptide murein units (uncrosslinked, middle of chain) in the periplasm. Murein D,D-endopeptidase (murein5px4p) (periplasm), encoded by k141_116_55 or k141_125_16 or k141_47_84. MetaNetX MNXR101436.
- H2O + Three disacharide linked murein units (tetrapeptide crosslinked tetrapeptide (A2pm->D-ala) & tetrapeptide corsslinked tetrapeptide (A2pm->D-ala)) (middle of chain) => Three disacharide linked murein units (tetrapeptide crosslinked tetrapeptide (A2pm->D-ala), one uncrosslinked tetrapaptide) (middle of chain) in the periplasm. Murein D,D-endopeptidase (murein4px4px4p) (periplasm), encoded by k141_116_55 or k141_125_16 or k141_47_84. MetaNetX MNXR143211.
- Three disacharide linked murein units (tetrapeptide crosslinked tetrapeptide (A2pm->D-ala), one uncrosslinked tetrapaptide) (middle of chain) => N-Acetyl-D-glucosamine(anhydrous)N-Acetylmuramyl-tetrapeptide + Two disacharide linked murein units, tetrapeptide corsslinked tetrapeptide (A2pm->D-ala) (middle of chain) in the periplasm. Murein lytic transglycosylase (murein4px4p4p) (periplasm), encoded by k141_116_58 or k141_127_73 or k141_97_114. MetaNetX MNXR143248.
- H2O + Two disacharide linked murein units, tetrapeptide corsslinked tetrapeptide (A2pm->D-ala) (middle of chain) => Two linked disacharide tetrapeptide murein units (uncrosslinked, middle of chain) in the periplasm. Murein D,D-endopeptidase (murein4px4p) (periplasm), encoded by k141_116_55 or k141_125_16 or k141_47_84. MetaNetX MNXR143210.
- Two linked disacharide tetrapeptide murein units (uncrosslinked, middle of chain) => 2 N-Acetyl-D-glucosamine(anhydrous)N-Acetylmuramyl-tetrapeptide in the periplasm. Murein lytic transglycosylase (murein4p4p) (periplasm), encoded by k141_116_58 or k141_127_73 or k141_97_114. MetaNetX MNXR143245.
- H2O + Two disacharide linked murein units, tripeptide crosslinked tripeptide (A2pm->A2pm) (middle of chain) => Two linked disacharide tripeptide murein units (uncrosslinked, middle of chain) in the periplasm. Murein L,D-endopeptidase (murein3px3p) (periplasm), encoded by k141_116_55 or k141_21_25 or k141_66_19 or k141_85_234. MetaNetX MNXR143242.
- Two linked disacharide tripeptide murein units (uncrosslinked, middle of chain) => 2 N-Acetyl-D-glucosamine(anhydrous)N-Acetylmuramyl-tripeptide in the periplasm. Murein lytic transglycosylase (murein3p3p) (periplasm), encoded by k141_116_58 or k141_127_73 or k141_97_114. MetaNetX MNXR143247.
- H2O + Two disacharide linked murein units, pentapeptide corsslinked tripeptide (A2pm->A2pm) (middle of chain) => Two linked disacharide pentapeptide and tripeptide murein units (uncrosslinked, middle of chain) in the periplasm. Murein L,D-endopeptidase (murein5px3p) (periplasm), encoded by k141_116_55 or k141_21_25 or k141_66_19 or k141_85_234. MetaNetX MNXR143243.